Peptide metabolism in Streptococcus pneumoniae GA43265
Subsystem of AGORA2 Streptococcus pneumoniae GA43265, a genome-scale metabolic model of Streptococcus pneumoniae GA43265, version 2.01. It holds 18 reactions and 2 genes.

1. Hydrolysis of L-alanyl-L-aspartate (ALAASP1c), EC 3.4.11.23
   L-alanyl-L-aspartate + H2O <-> L-alanine + L-aspartate  (cytosol)
   Genes: SPAR77_RS08430 or SPAR77_RS04255

2. Hydrolysis of L-alanyl-L-glutamine (ALAGLN1c), EC 3.4.11.23
   L-alanyl-L-glutamine + H2O <-> L-alanine + L-glutamine  (cytosol)
   Genes: SPAR77_RS08430 or SPAR77_RS04255

3. Hydrolysis of L-alanyl-L-glutamate (ALAGLU1c), EC 3.4.11.23
   L-alanyl-L-glutamate + H2O <-> L-alanine + L-glutamate  (cytosol)
   Genes: SPAR77_RS08430 or SPAR77_RS04255

4. Hydrolysis of L-alanylglycine (ALAGLY1c), EC 3.4.11.23
   L-alanylglycine + H2O <-> L-alanine + Glycine  (cytosol)
   Genes: SPAR77_RS08430 or SPAR77_RS04255

5. Hydrolysis of L-alanyl-L-histidine (ALAHIS1c), EC 3.4.11.23
   L-alanyl-L-histidine + H2O <-> L-alanine + L-histidine  (cytosol)
   Genes: SPAR77_RS08430 or SPAR77_RS04255

6. Hydrolysis of L-alanyl-L-leucine (ALALEU1c), EC 3.4.11.23
   L-alanyl-L-leucine + H2O <-> L-alanine + L-leucine  (cytosol)
   Genes: SPAR77_RS08430 or SPAR77_RS04255

7. Hydrolysis of L-alanyl-L-threonine (ALATHR1c), EC 3.4.11.23
   L-alanyl-L-threonine + H2O <-> L-alanine + L-threonine  (cytosol)
   Genes: SPAR77_RS08430 or SPAR77_RS04255

8. Hydrolysis of L-methionyl-L-alanine (METALA1c), EC 3.4.11.23
   H2O + L-methionyl-L-alanine <-> L-alanine + L-methionine  (cytosol)
   Genes: SPAR77_RS08430 or SPAR77_RS04255

9. Hydrolysis of Glycyl-L-methionine (GLYMET1c), EC 3.4.11.23
   Glycyl-L-methionine + H2O <-> Glycine + L-methionine  (cytosol)
   Genes: SPAR77_RS08430 or SPAR77_RS04255

10. Hydrolysis of Glycyl-L-asparagine (GLYASN1c), EC 3.4.11.23
   Glycyl-L-asparagine + H2O <-> L-asparagine + Glycine  (cytosol)
   Genes: SPAR77_RS08430 or SPAR77_RS04255

11. Hydrolysis of Glycyl-L-aspartate (GLYASP1c), EC 3.4.11.23
   Glycyl-L-aspartate + H2O <-> L-aspartate + Glycine  (cytosol)
   Genes: SPAR77_RS08430 or SPAR77_RS04255

12. Hydrolysis of Glycyl-L-glutamine (GLYGLN1c), EC 3.4.11.23
   Glycyl-L-glutamine + H2O <-> L-glutamine + Glycine  (cytosol)
   Genes: SPAR77_RS08430 or SPAR77_RS04255

13. Hydrolysis of Glycyl-L-glutamate (GLYGLU1c), EC 3.4.11.23
   Glycyl-L-glutamate + H2O <-> L-glutamate + Glycine  (cytosol)
   Genes: SPAR77_RS08430 or SPAR77_RS04255

14. Hydrolysis of Glycylleucine (GLYLEUHYDROc), EC 3.4.11.2
   Glycylleucine + H2O <-> Glycine + L-leucine  (cytosol)
   Genes: SPAR77_RS08430 or SPAR77_RS04255

15. Hydrolysis of Glycylphenylalanine (GLYPHEHYc), EC 3.4.11.2
   Glycylphenylalanine + H2O <-> Glycine + L-phenylalanine  (cytosol)
   Genes: SPAR77_RS08430 or SPAR77_RS04255

16. Hydrolysis of Prolylglycine (GLYPROPRO1c), EC 3.4.13.18
   Glycylproline + H2O <-> Glycine + L-proline  (cytosol)
   Genes: SPAR77_RS08430 or SPAR77_RS04255

17. Hydrolysis of Glycyl-L-tyrosine (GLYTYR1c), EC 3.4.11.23
   Glycyl-L-tyrosine + H2O <-> Glycine + L-tyrosine  (cytosol)
   Genes: SPAR77_RS08430 or SPAR77_RS04255

18. Gly-Cys aminopeptidase (AMPTASEGC)
   Gly-Cys + H2O -> L-cysteine + Glycine  (cytosol)
   Genes: SPAR77_RS08430 or SPAR77_RS04255

Genes: SPAR77_RS08430, SPAR77_RS04255